One subsystem of Path2Models BMID000000141845, a genome-scale metabolic model of Chloracidobacterium thermophilum (strain B): 40 reactions and 45 genes.
The model assigns no subsystems; reactions are grouped by the KEGG pathway of their KEGG reaction, so a group may be only a fragment of its pathway. Arrows are two-way because the pipeline did not curate directions.

1. 2-(Nomega-L-arginino)succinate arginine-lyase (fumarate-forming), EC 4.3.2.1
   L-argininium(1+) + fumarate(2-) <=> (N(omega)-L-arginino)succinate(1-)  (intracellular)
   Genes: Cabther_B0216 or MetaCyc_GHDQ_2489_MONOMER
   KEGG R01086

2. L-Citrulline:L-aspartate ligase (AMP-forming), EC 6.3.4.5
   H(+) + diphosphate(3-) + AMP + (N(omega)-L-arginino)succinate(1-) <=> L-citrulline zwitterion + ATP + L-aspartate(1-)  (intracellular)
   Genes: Cabther_B0214 or MetaCyc_GHDQ_2487_MONOMER
   KEGG R01954

3. Carbamoyl-phosphate:L-ornithine carbamoyltransferase, EC 2.1.3.3
   H(+) + L-citrulline zwitterion + phosphate <=> L-ornithinium(1+) + carbamoyl phosphate(2-)  (intracellular)
   Genes: MetaCyc_GHDQ_2492_MONOMER
   KEGG R01398

4. L-Arginine amidinohydrolase, EC 3.5.3.1
   H2O + L-argininium(1+) <=> L-ornithinium(1+) + urea  (intracellular)
   Genes: Cabther_A0669 or MetaCyc_GHDQ_669_MONOMER
   KEGG R00551

5. N2-Acetyl-L-ornithine amidohydrolase, EC 3.5.1.14, 3.5.1.16
   H2O + N(2)-acetyl-L-ornithine zwitterion <=> L-ornithinium(1+) + acetate  (intracellular)
   Genes: MetaCyc_GHDQ_435_MONOMER
   KEGG R00669

6. N-acetyl-L-citrulline amidohydrolase, EC 3.5.1.16, 3.5.1.-
   H2O + N-acetyl-L-citrullinate <=> L-citrulline zwitterion + acetate  (intracellular)
   Genes: MetaCyc_GHDQ_435_MONOMER
   KEGG R09107

7. carbamoyl-phosphate:N2-acetyl-L-ornithine carbamoyltransferase, EC 2.1.3.9
   H(+) + N-acetyl-L-citrullinate + phosphate <=> carbamoyl phosphate(2-) + N(2)-acetyl-L-ornithine zwitterion  (intracellular)
   Genes: Cabther_B0219
   KEGG R07245

8. N2-Acetyl-L-ornithine:2-oxoglutarate aminotransferase, EC 2.6.1.11
   2-oxoglutarate + N(2)-acetyl-L-ornithine zwitterion <=> 2-acetamido-5-oxopentanoate + L-glutamate  (intracellular)
   Genes: Cabther_A0540 or MetaCyc_GHDQ_540_MONOMER
   KEGG R02283

9. N-acetyl-L-glutamate-5-semialdehyde:NADP+ 5-oxidoreductase (phosphrylating), EC 1.2.1.38
   H(+) + N-acetyl-L-gamma-glutamyl phosphate(3-) + NADPH <=> 2-acetamido-5-oxopentanoate + NADP(+) + phosphate  (intracellular)
   Genes: Cabther_B0218 or MetaCyc_GHDQ_2491_MONOMER
   KEGG R03443

10. L-Glutamate:NADP+ oxidoreductase (deaminating), EC 1.4.1.13, 1.4.1.2, 1.4.1.3, 1.4.1.4
   H2O + NADP(+) + L-glutamate <=> H(+) + NH4(+) + 2-oxoglutarate + NADPH  (intracellular)
   Genes: Cabther_A2079 or Cabther_B0781 or Cabther_A2136 or Cabther_A2164 or MetaCyc_GHDQ_3054_MONOMER or MetaCyc_GHDQ_2079_MONOMER
   KEGG R00248

11. L-glutamate:NAD+ oxidoreductase (deaminating), EC 1.4.1.2, 1.4.1.3, 1.4.1.4
   H2O + NAD(+) + L-glutamate <=> H(+) + NADH(2-) + NH4(+) + 2-oxoglutarate  (intracellular)
   Genes: Cabther_A2079 or Cabther_B0781 or Cabther_A2136 or Cabther_A2164 or MetaCyc_GHDQ_3054_MONOMER or MetaCyc_GHDQ_2079_MONOMER
   KEGG R00243

12. L-erythro-4-hydroxyglutamate:2-oxoglutarate aminotransferase, EC 2.6.1.1, 2.6.1.23
   2-oxoglutarate + 4-hydroxy-L-glutamate(1-) <=> L-glutamate + D-4-hydroxy-2-oxoglutarate  (intracellular)
   Genes: Cabther_A2136 or Cabther_A2164
   KEGG R05052

13. D-4-Hydroxy-2-oxoglutarate glyoxylate-lyase, EC 4.1.1.3, 4.1.2.14, 4.1.3.16
   pyruvate + glyoxylate <=> D-4-hydroxy-2-oxoglutarate  (intracellular)
   Genes: Cabther_A0609
   KEGG R00471

14. D-Aspartate:2-oxoglutarate aminotransferase, EC 2.6.1.21
   4-hydroxy-L-glutamate(1-) + oxaloacetate <=> D-4-hydroxy-2-oxoglutarate + D-aspartate(1-)  (intracellular)
   Genes: Cabther_A2136 or Cabther_A2164
   KEGG R05053

15. L-Glutamate:ammonia ligase (ADP-forming), EC 6.3.1.2
   H(+) + L-glutamine zwitterion + ADP + phosphate <=> NH4(+) + ATP + L-glutamate  (intracellular)
   Genes: Cabther_A2003 or Cabther_A2004 or MetaCyc_GHDQ_2003_MONOMER
   KEGG R00253

16. L-Glutamine amidohydrolase, EC 1.4.1.13, 1.4.7.1, 3.5.1.2, 3.5.1.38, 4.3.3.6, 6.3.5.4, 6.3.5.5
   H2O + L-glutamine zwitterion <=> NH4(+) + L-glutamate  (intracellular)
   Genes: Cabther_A2004 or Cabther_A2003 or MetaCyc_GHDQ_1023_MONOMER or MetaCyc_GHDQ_1794_MONOMER or MetaCyc_GHDQ_2004_MONOMER or MetaCyc_GHDQ_2012_MONOMER
   KEGG R00256

17. ATP:L-glutamate 5-phosphotransferase, EC 2.7.2.11
   ATP + L-glutamate <=> L-gamma-glutamyl phosphate(2-) + ADP  (intracellular)
   Genes: Cabther_B0113 or MetaCyc_GHDQ_2386_MONOMER
   KEGG R00239

18. L-glutamate-5-semialdehyde:NADP+ 5-oxidoreductase (phosphorylating), EC 1.2.1.41
   H(+) + L-gamma-glutamyl phosphate(2-) + NADPH <=> L-glutamic 5-semialdehyde zwitterion + NADP(+) + phosphate  (intracellular)
   Genes: Cabther_B0568 or MetaCyc_GHDQ_2841_MONOMER
   KEGG R03313

19. R03314
   H(+) + H2O + (S)-1-pyrroline-5-carboxylate <=> L-glutamic 5-semialdehyde zwitterion  (intracellular)
   KEGG R03314

20. L-Proline:NADP+ 5-oxidoreductase, EC 1.5.1.2
   2 H(+) + (S)-1-pyrroline-5-carboxylate + NADPH <=> L-proline + NADP(+)  (intracellular)
   Genes: Cabther_B0454 or MetaCyc_GHDQ_2727_MONOMER
   KEGG R01251

21. trans-4-Hydroxy-L-proline:NADP+ 5-oxidoreductase, EC 1.5.1.12, 1.5.1.2
   H(+) + H(+) + NADPH + 1-pyrroline-3-hydroxy-5-carboxylate <=> NADP(+) + trans-4-hydroxy-L-proline zwitterion  (intracellular)
   Genes: Cabther_B0454
   KEGG R03293

22. trans-4-Hydroxy-L-proline:NAD+ 5-oxidoreductase, EC 1.5.1.12, 1.5.1.2
   H(+) + H(+) + NADH(2-) + 1-pyrroline-3-hydroxy-5-carboxylate <=> NAD(+) + trans-4-hydroxy-L-proline zwitterion  (intracellular)
   Genes: Cabther_B0454
   KEGG R03291

23. trans-4-Hydroxy-L-proline:(acceptor) oxidoreductase, EC 1.5.-.-, 1.5.1.12, 1.5.99.8
   H(+) + FADH2 + 1-pyrroline-3-hydroxy-5-carboxylate <=> trans-4-hydroxy-L-proline zwitterion + FAD  (intracellular)
   Genes: Cabther_B0454
   KEGG R03295

24. L-Proline:NAD+ 5-oxidoreductase, EC 1.5.1.2, 1.5.99.8
   H(+) + H(+) + NADH(2-) + (S)-1-pyrroline-5-carboxylate <=> L-proline + NAD(+)  (intracellular)
   Genes: Cabther_B0454
   KEGG R01248

25. 4-aminobutanal:NAD+ 1-oxidoreductase, EC 1.2.1.-, 1.2.1.19, 1.2.1.3
   H2O + 4-ammoniobutanal + NAD(+) <=> 2 H(+) + NADH(2-) + 4-aminobutanoate  (intracellular)
   Genes: Cabther_A1260
   KEGG R02549

26. 4-Aminobutyraldehyde:NAD+ oxidoreductase, EC 1.2.1.3
   H2O + 4-ammoniobutanal + NADP(+) <=> 2 H(+) + 4-aminobutanoate + NADPH  (intracellular)
   Genes: Cabther_A1260
   KEGG R01986

27. N4-Acetylaminobutanal:NAD+ oxidoreductase, EC 1.2.1.3
   2 H(+) + NADH(2-) + 4-acetamidobutanoate <=> 4-acetamidobutanal + H2O + NAD(+)  (intracellular)
   Genes: Cabther_A1260 or MetaCyc_GHDQ_2371_MONOMER or MetaCyc_GHDQ_2527_MONOMER or MetaCyc_GHDQ_1260_MONOMER
   KEGG R05050

28. N-succinyl-L-glutamate 5-semialdehyde:NAD+ oxidoreductase, EC 1.2.1.71
   2 H(+) + NADH(2-) + N-(3-carboxylatopropanoyl)-L-glutamate(3-) <=> N-succinyl-L-glutamic 5-semialdehyde(2-) + H2O + NAD(+)  (intracellular)
   Genes: MetaCyc_GHDQ_2371_MONOMER
   KEGG R05049

29. R00135, EC 3.4.11.5
   H2O + a peptide <=> L-proline + a peptide  (intracellular)
   Genes: Cabther_A0526
   KEGG R00135

30. L-proline:(acceptor) oxidoreductase, EC 1.5.99.8
   H(+) + AH2 + (S)-1-pyrroline-5-carboxylate <=> L-proline + an oxidized electron acceptor  (intracellular)
   Genes: Cabther_B0454
   KEGG R01253

31. acetyl-CoA:L-glutamate N-acetyltransferase, EC 2.1.4.1, 2.3.1.1
   H(+) + CoA + N-acetyl-L-glutamate(2-) <=> acetyl-CoA(4-) + L-glutamate  (intracellular)
   Genes: MetaCyc_GHDQ_2489_MONOMER
   KEGG R00259

32. Agmatine iminohydrolase, EC 3.5.3.12
   H2O + agmatinium(2+) <=> N-carbamoylputrescinium(1+) + NH4(+)  (intracellular)
   Genes: Cabther_B0565
   KEGG R01416

33. N-Carbamoylputrescine amidohydrolase, EC 3.5.1.53
   2 H(+) + N-carbamoylputrescinium(1+) + H2O <=> putrescine + CO(2) + NH4(+)  (intracellular)
   Genes: Cabther_B0561
   KEGG R01152

34. L-arginine carboxy-lyase (agmatine-forming), EC 4.1.1.19
   H(+) + L-argininium(1+) <=> CO(2) + agmatinium(2+)  (intracellular)
   Genes: Cabther_A2075 or MetaCyc_GHDQ_2075_MONOMER
   KEGG R00566

35. Carbon-dioxide:ammonia ligase (ADP-forming,carbamate-phosphorylating), EC 6.3.4.16
   3 H(+) + carbamoyl phosphate(2-) + 2 ADP + phosphate <=> CO(2) + NH4(+) + H2O + 2 ATP  (intracellular)
   Genes: MetaCyc_GHDQ_1794_MONOMER or MetaCyc_GHDQ_2012_MONOMER
   KEGG R00149

36. ATP:carbamate phosphotransferase, EC 2.7.2.2
   2 H(+) + carbamoyl phosphate(2-) + ADP <=> CO(2) + NH4(+) + ATP  (intracellular)
   KEGG R00150

37. L-Arginine:oxygen 2-oxidoreductase (decarboxylating), EC 1.13.12.1
   dioxygen + L-argininium(1+) <=> CO(2) + H2O + 4-guanidiniumylbutanamide(1+)  (intracellular)
   Genes: MetaCyc_GHDQ_2075_MONOMER
   KEGG R00559

38. ATP:N-acetyl-L-glutamate 5-phosphotransferase, EC 2.7.2.8
   ATP + N-acetyl-L-glutamate(2-) <=> N-acetyl-L-gamma-glutamyl phosphate(3-) + ADP  (intracellular)
   Genes: Cabther_B0220 or MetaCyc_GHDQ_2493_MONOMER
   KEGG R02649

39. D-Proline:oxygen oxidoreductase, EC 1.4.3.3
   H(+) + hydrogen peroxide + 1-pyrroline-2-carboxylate <=> dioxygen + D-proline zwitterion  (intracellular)
   Genes: Cabther_A1449
   KEGG R02894

40. cis-4-Hydroxy-D-proline:oxygen oxidoreductase (deaminating), EC 1.4.3.3
   H(+) + 4-hydroxy-1-pyrroline-2-carboxylate + hydrogen peroxide <=> cis-4-hydroxy-D-proline zwitterion + dioxygen  (intracellular)
   Genes: Cabther_A1449
   KEGG R04221

Genes: Cabther_B0214, MetaCyc_GHDQ_2487_MONOMER, Cabther_B0216, MetaCyc_GHDQ_2489_MONOMER, Cabther_A2079, Cabther_B0781, Cabther_A2136, Cabther_A2164, MetaCyc_GHDQ_3054_MONOMER, MetaCyc_GHDQ_2079_MONOMER, Cabther_A2003, Cabther_A2004, MetaCyc_GHDQ_2003_MONOMER, MetaCyc_GHDQ_1023_MONOMER, MetaCyc_GHDQ_1794_MONOMER, MetaCyc_GHDQ_2004_MONOMER, MetaCyc_GHDQ_2012_MONOMER, Cabther_A0669, MetaCyc_GHDQ_669_MONOMER, Cabther_B0220, MetaCyc_GHDQ_2493_MONOMER, Cabther_B0218, MetaCyc_GHDQ_2491_MONOMER, Cabther_A0540, MetaCyc_GHDQ_540_MONOMER, Cabther_B0454, MetaCyc_GHDQ_2727_MONOMER, Cabther_A0526, Cabther_A1449, Cabther_A0609, Cabther_A2075, MetaCyc_GHDQ_2075_MONOMER, Cabther_B0565, Cabther_B0561, Cabther_B0113, MetaCyc_GHDQ_2386_MONOMER, Cabther_B0568, MetaCyc_GHDQ_2841_MONOMER, Cabther_A1260, MetaCyc_GHDQ_2371_MONOMER, MetaCyc_GHDQ_2527_MONOMER, MetaCyc_GHDQ_1260_MONOMER, Cabther_B0219, MetaCyc_GHDQ_2492_MONOMER, MetaCyc_GHDQ_435_MONOMER

Subsystem: Arginine and proline metabolism